Reactions with no subsystem in an organism or community that the file does not name (part 1 of 4)
Subsystem of XR_SR (itsamit/BovineGut), a genome-scale metabolic model of an organism or community that the file does not name. It holds 676 reactions and 434 genes.

1. EX_cpd15302_b
   glycogen(n-1) →  (cytosol) Closed in the default model.

2. EX_cpd02701_b
   S-Adenosyl-4-methylthio-2-oxobutanoate →  (cytosol) Closed in the default model.

3. EX_cpd11416_b
   Biomass →  (cytosol)

4. EX_cpd00067_b
   H+ ⇌  (extracellular space)

5. EX_cpd00106_b
   Fumarate →  (extracellular space) Closed in the default model.

6. EX_cpd00036_b
   Succinate →  (extracellular space)

7. EX_cpd11576_b
   L-methionine R-oxide →  (extracellular space) Closed in the default model.

8. EX_cpd04097_b
   Pb →  (extracellular space) Closed in the default model.

9. EX_cpd00012_b
   PPi →  (extracellular space) Closed in the default model.

10. EX_cpd01030_b
   Salicin →  (extracellular space) Closed in the default model.

11. EX_cpd00129_b
   L-Proline →  (extracellular space) Closed in the default model.

12. EX_cpd00971_b
   Na+ ⇌  (extracellular space)

13. EX_cpd01012_b
   Cd2+ ⇌  (extracellular space)

14. EX_cpd00635_b
   Cbl →  (extracellular space) Closed in the default model.

15. EX_cpd00276_b
   GLUM →  (extracellular space) Closed in the default model.

16. EX_cpd00082_b
   D-Fructose →  (extracellular space) Closed in the default model.

17. EX_cpd00001_b
   H2O →  (extracellular space) Closed in the default model.

18. EX_cpd00023_b
   L-Glutamate →  (extracellular space) Closed in the default model.

19. EX_cpd00058_b
   Cu2+ ⇌  (extracellular space)

20. EX_cpd00224_b
   L-Arabinose →  (extracellular space) Closed in the default model.

21. EX_cpd00314_b
   D-Mannitol →  (extracellular space) Closed in the default model.

22. EX_cpd11595_b
   chromate →  (extracellular space) Closed in the default model.

23. EX_cpd00797_b
   (R)-3-Hydroxybutanoate →  (extracellular space) Closed in the default model.

24. EX_cpd00222_b
   GLCN →  (extracellular space) Closed in the default model.

25. EX_cpd00013_b
   NH3 →  (extracellular space) Closed in the default model.

26. EX_cpd00179_b
   Maltose →  (extracellular space) Closed in the default model.

27. EX_cpd00355_b
   Nicotinamide ribonucleotide →  (extracellular space) Closed in the default model.

28. EX_cpd00100_b
   Glycerol →  (extracellular space) Closed in the default model.

29. EX_cpd00060_b
   L-Methionine ⇌  (extracellular space)

30. EX_cpd00027_b
   D-Glucose →  (extracellular space) Closed in the default model.

31. EX_cpd00076_b
   Sucrose →  (extracellular space) Closed in the default model.

32. EX_cpd01171_b
   Dulcose →  (extracellular space) Closed in the default model.

33. EX_cpd00644_b
   PAN →  (extracellular space) Closed in the default model.

34. EX_cpd00154_b
   Xylose →  (extracellular space) Closed in the default model.

35. EX_cpd00637_b
   D-Methionine →  (extracellular space) Closed in the default model.

36. EX_cpd00041_b
   L-Aspartate →  (extracellular space) Closed in the default model.

37. EX_cpd00122_b
   N-Acetyl-D-glucosamine →  (extracellular space) Closed in the default model.

38. EX_cpd00035_b
   L-Alanine →  (extracellular space) Closed in the default model.

39. EX_cpd03696_b
   Ursin →  (extracellular space) Closed in the default model.

40. EX_cpd00309_b
   XAN →  (extracellular space) Closed in the default model.

41. EX_cpd00132_b
   L-Asparagine →  (extracellular space) Closed in the default model.

42. EX_cpd00588_b
   Sorbitol →  (extracellular space) Closed in the default model.

43. EX_cpd00423_b
   Vitamin B12r →  (extracellular space) Closed in the default model.

44. EX_cpd00117_b
   D-Alanine →  (extracellular space) Closed in the default model.

45. EX_cpd00108_b
   Galactose →  (extracellular space) Closed in the default model.

46. EX_cpd00254_b
   Mg ⇌  (extracellular space)

47. EX_cpd00130_b
   L-Malate →  (extracellular space) Closed in the default model.

48. EX_cpd00138_b
   D-Mannose →  (extracellular space) Closed in the default model.

49. EX_cpd00009_b
   Phosphate ⇌  (extracellular space)

50. EX_cpd00205_b
   K+ ⇌  (extracellular space)

51. EX_cpd00034_b
   Zn2+ ⇌  (extracellular space)

52. EX_cpd00065_b
   L-Tryptophan →  (extracellular space) Closed in the default model.

53. EX_cpd00048_b
   Sulfate ⇌  (extracellular space)

54. EX_cpd10516_b
   fe3 ⇌  (extracellular space)

55. EX_cpd00149_b
   Co2+ ⇌  (extracellular space)

56. EX_cpd01914_b
   L-Methionine S-oxide →  (extracellular space) Closed in the default model.

57. EX_cpd00024_b
   2-Oxoglutarate →  (extracellular space) Closed in the default model.

58. EX_cpd00531_b
   Hg2+ →  (extracellular space) Closed in the default model.

59. EX_cpd00794_b
   TRHL →  (extracellular space) Closed in the default model.

60. EX_cpd00226_b
   HYXN →  (extracellular space) Closed in the default model.

61. EX_cpd00268_b
   H2S2O3 →  (extracellular space) Closed in the default model.

62. EX_cpd00069_b
   L-Tyrosine →  (extracellular space) Closed in the default model.

63. EX_cpd00104_b
   BIOT →  (extracellular space) Closed in the default model.

64. EX_cpd00007_b
   O2 →  (extracellular space) Closed in the default model.

65. EX_cpd03424_b
   Vitamin B12 →  (extracellular space) Closed in the default model.

66. EX_cpd00092_b
   Uracil →  (extracellular space) Closed in the default model.

67. EX_cpd00066_b
   L-Phenylalanine →  (extracellular space) Closed in the default model.

68. EX_cpd00158_b
   CELB →  (extracellular space) Closed in the default model.

69. EX_cpd00039_b
   L-Lysine →  (extracellular space) Closed in the default model.

70. EX_cpd00011_b
   CO2 →  (extracellular space) Closed in the default model.

71. EX_cpd00111_b
   Oxidized glutathione →  (extracellular space) Closed in the default model.

72. EX_cpd00030_b
   Mn2+ ⇌  (extracellular space)

73. EX_cpd00357_b
   TTP →  (extracellular space) Closed in the default model.

74. EX_cpd00099_b
   Cl- ⇌  (extracellular space)

75. EX_cpd01080_b
   ocdca →  (extracellular space) Closed in the default model.

76. EX_cpd00322_b
   L-Isoleucine →  (extracellular space) Closed in the default model.

77. EX_cpd00028_b
   Heme →  (extracellular space) Closed in the default model.

78. EX_cpd00305_b
   Thiamin ⇌  (extracellular space)

79. EX_cpd00264_b
   Spermidine →  (extracellular space) Closed in the default model.

80. EX_cpd11606_b
   Menaquinone 7 →  (extracellular space) Closed in the default model.

81. EX_cpd00393_b
   Folate →  (extracellular space) Closed in the default model.

82. EX_cpd03847_b
   Myristic acid →  (extracellular space) Closed in the default model.

83. EX_cpd00063_b
   Ca2+ ⇌  (extracellular space)

84. N-Acyl-L-aspartate amidohydrolase (rxn00390_c0sr), EC 3.5.1.15
   H2O + N-Acyl-L-aspartate ⇌ L-Aspartate + Carboxylic acid  (c0sr)
   Genes: fig|6666666.1104745.peg.2776 or fig|6666666.1104745.peg.2492 or fig|6666666.1104745.peg.328

85. aminopeptidase (rxn12637_c0sr), EC 3.4.13.18
   gly-asp-L + H2O ⇌ Glycine + L-Aspartate  (c0sr)
   Genes: fig|6666666.1104745.peg.1364 or fig|6666666.1104745.peg.2866

86. Gly-Phe aminopeptidase (rxn12846_c0sr), EC 3.4.11.2
   Gly-Phe + H2O ⇌ L-Phenylalanine + Glycine  (c0sr)
   Genes: fig|6666666.1104745.peg.1364 or fig|6666666.1104745.peg.2866

87. aminopeptidase (rxn12641_c0sr), EC 3.4.13.18
   L-alanylglycine + H2O ⇌ L-Alanine + Glycine  (c0sr)
   Genes: fig|6666666.1104745.peg.1364 or fig|6666666.1104745.peg.2866

88. Gly-Try aminopeptidase (rxn12847_c0sr), EC 3.4.11.2
   Gly-Tyr + H2O ⇌ L-Tyrosine + Glycine  (c0sr)
   Genes: fig|6666666.1104745.peg.1364 or fig|6666666.1104745.peg.2866

89. aminopeptidase (rxn12646_c0sr), EC 3.4.13.18
   Gly-Gln + H2O ⇌ Glycine + L-Glutamine  (c0sr)
   Genes: fig|6666666.1104745.peg.1364 or fig|6666666.1104745.peg.2866

90. Gly-Cys aminopeptidase (rxn12844_c0sr), EC 3.4.11.2
   Gly-Cys + H2O ⇌ Glycine + L-Cysteine  (c0sr)
   Genes: fig|6666666.1104745.peg.1364 or fig|6666666.1104745.peg.2866

91. methionyl aminopeptidase (rxn12634_c0sr)
   gly-glu-L + H2O ⇌ L-Glutamate + Glycine  (c0sr)
   Genes: fig|6666666.1104745.peg.1364 or fig|6666666.1104745.peg.2866

92. 10-Formyltetrahydrofolate:L-glutamate ligase (ADP-forming) (rxn01210_c0sr), EC 6.3.2.12, 6.3.2.17
   10-Formyltetrahydrofolate + ATP + L-Glutamate → 10-Formyl-THF-L-glutamate + ADP + Phosphate + H+  (c0sr)
   Genes: (fig|6666666.1104745.peg.903) and (fig|6666666.1104745.peg.903)

93. methionyl aminopeptidase (rxn12640_c0sr)
   ala-L-glu-L + H2O ⇌ L-Glutamate + L-Alanine  (c0sr)
   Genes: fig|6666666.1104745.peg.1364 or fig|6666666.1104745.peg.2866

94. 4-Hydroxy-L-glutamate:2-oxoglutarate aminotransferase (rxn02339_c0sr), EC 2.6.1.23
   4-Hydroxy-L-glutamate + 2-Oxoglutarate ⇌ 4-Hydroxy-2-oxoglutarate + L-Glutamate  (c0sr)
   Genes: fig|6666666.1104745.peg.1314 or fig|6666666.1104745.peg.889 or fig|6666666.1104745.peg.2553 or fig|6666666.1104745.peg.2901

95. ATP:L-glutamate 1-phosphotransferase (rxn00181_c0sr), EC 2.7.2.13
   ATP + L-Glutamate + H+ ⇌ L-Glutamyl 1-phosphate + ADP  (c0sr)
   Genes: fig|6666666.1104745.peg.131

96. methionyl aminopeptidase (rxn12644_c0sr)
   ala-L-Thr-L + H2O ⇌ L-Threonine + L-Alanine  (c0sr)
   Genes: fig|6666666.1104745.peg.1364 or fig|6666666.1104745.peg.2866

97. aminopeptidase (rxn12639_c0sr), EC 3.4.13.18
   Ala-Gln + H2O ⇌ L-Alanine + L-Glutamine  (c0sr)
   Genes: fig|6666666.1104745.peg.1364 or fig|6666666.1104745.peg.2866

98. aminopeptidase (rxn12633_c0sr), EC 3.4.13.18
   ala-L-asp-L + H2O ⇌ L-Alanine + L-Aspartate  (c0sr)
   Genes: fig|6666666.1104745.peg.1364 or fig|6666666.1104745.peg.2866

99. aminopeptidase (rxn12642_c0sr), EC 3.4.13.18
   Ala-His + H2O ⇌ L-Alanine + L-Histidine  (c0sr)
   Genes: fig|6666666.1104745.peg.1364 or fig|6666666.1104745.peg.2866

100. methionyl aminopeptidase (rxn12636_c0sr)
   met-L-ala-L + H2O + H+ ⇌ L-Alanine + L-Methionine  (c0sr)
   Genes: fig|6666666.1104745.peg.1364 or fig|6666666.1104745.peg.2866

101. GramNegativeBiomass auto biomass (bio1sr)
   0.0250106 Peptidoglycan polymer (n subunits) + 0.154519 L-Phenylalanine + 0.010648 Phosphatidylglycerol dioctadecanoyl + 0.00309647 FAD + Protein biosynthesis + 0.010648 phosphatidylethanolamine dioctadecanoyl + 0.010648 Diisoheptadecanoylphosphatidylglycerol + 0.285438 L-Lysine + 0.135407 GTP + 0.00309647 CoA + 0.00309647 Ca2+ + 0.0160207 dGTP + 0.00309647 Siroheme + 40.1102 ATP + 0.241799 L-Isoleucine + 0.00309647 NAD + 0.00309647 Pyridoxal phosphate + 0.010648 Isoheptadecanoylcardiolipin (B. subtilis) + 0.010648 Dianteisoheptadecanoylphosphatidylethanolamine + 0.211073 L-Threonine + 0.120677 L-Tyrosine + 0.246697 L-Arginine + 0.00309647 Mn2+ + 0.0908319 UTP + 0.00309647 ACP + 0.427934 L-Alanine + 0.00309647 Mg + 0.352233 L-Valine + 0.00309647 NADP + DNA replication + 0.375389 L-Leucine + 0.0792636 L-Histidine + 0.010648 Anteisoheptadecanoylcardiolipin (B. subtilis) + 0.00309647 Heme + 0.00309647 Cu2+ + 0.0160207 dCTP + 0.00309647 fe3 + RNA transcription + 0.00309647 Putrescine + 0.00309647 K+ + 0.010648 Diisoheptadecanoylphosphatidylethanolamine + 0.00309647 10-Formyltetrahydrofolate + 0.0472019 L-Tryptophan + 0.010648 Stearoylcardiolipin (B. subtilis) + 0.00309647 Co2+ + 0.0250106 core oligosaccharide lipid A + 0.00309647 Sulfate + 0.219088 L-Glutamine + 0.50987 Glycine + 0.0841036 CTP + 0.00309647 Riboflavin + 0.00309647 Zn2+ + 0.0250106 Bactoprenyl diphosphate + 0.0160207 dATP + 0.0160207 TTP + 0.00309647 5-Methyltetrahydrofolate + 0.184355 L-Proline + 0.00309647 GSH + 0.00309647 S-Adenosyl-L-methionine + 0.00309647 Calomide + 0.010648 Dianteisoheptadecanoylphosphatidylglycerol + 0.0761465 L-Cysteine + 0.00309647 Cl- → Biomass + 0.00309647 Dimethylbenzimidazole + 0.00309647 apo-ACP + 39.9969 Phosphate + 0.0250106 Peptidoglycan polymer (n-1 subunits) + 0.00309647 Cobinamide + 40 H+ + 40 ADP  (c0sr)

102. Peptidoglycan subunit synthesis (rxn10199_c0sr)
   Peptidoglycan polymer (n-1 subunits) + Undecaprenyl-diphospho-N-acetylmuramoyl--N-acetylglucosamine-L-ala-D-glu-meso-2-6-diaminopimeloyl-D-ala-D-ala ⇌ Peptidoglycan polymer (n subunits) + Bactoprenyl diphosphate  (c0sr)
   Genes: fig|6666666.1104745.peg.417 or fig|6666666.1104745.peg.2873

103. aminopeptidase (rxn12635_c0sr), EC 3.4.13.18
   Gly-Met + H2O ⇌ Glycine + L-Methionine  (c0sr)
   Genes: fig|6666666.1104745.peg.1364 or fig|6666666.1104745.peg.2866

104. Gly-Leu aminopeptidase (rxn12845_c0sr), EC 3.4.11.2
   Gly-Leu + H2O ⇌ Glycine + L-Leucine  (c0sr)
   Genes: fig|6666666.1104745.peg.1364 or fig|6666666.1104745.peg.2866

105. Glycodeoxycholate amidohydrolase (rxn03094_c0sr), EC 3.5.1.24
   Glycodeoxycholate + H2O ⇌ Glycine + Deoxycholate  (c0sr)
   Genes: fig|6666666.1104745.peg.2892 or fig|6666666.1104745.peg.1292 or fig|6666666.1104745.peg.1304 or fig|6666666.1104745.peg.2749 or fig|6666666.1104745.peg.1230 or fig|6666666.1104745.peg.1610 or fig|6666666.1104745.peg.37 or fig|6666666.1104745.peg.2614 or fig|6666666.1104745.peg.1528 or fig|6666666.1104745.peg.2882 or fig|6666666.1104745.peg.2305

106. methionyl aminopeptidase (rxn12645_c0sr)
   gly-asn-L + H2O ⇌ Glycine + L-Asparagine  (c0sr)
   Genes: fig|6666666.1104745.peg.1364 or fig|6666666.1104745.peg.2866

107. Taurodeoxycholate amidohydrolase (rxn03095_c0sr), EC 3.5.1.24
   Taurodeoxycholate + H2O ⇌ Deoxycholate + Taurine  (c0sr)
   Genes: fig|6666666.1104745.peg.2614 or fig|6666666.1104745.peg.2305 or fig|6666666.1104745.peg.2882 or fig|6666666.1104745.peg.1528 or fig|6666666.1104745.peg.1610 or fig|6666666.1104745.peg.37 or fig|6666666.1104745.peg.1304 or fig|6666666.1104745.peg.1230 or fig|6666666.1104745.peg.2749 or fig|6666666.1104745.peg.1292 or fig|6666666.1104745.peg.2892

108. L-Histidinol:NAD+ oxidoreductase (rxn00859_c0sr), EC 1.1.1.23
   H2O + 2 NAD + L-Histidinol ⇌ 2 NADH + 3 H+ + L-Histidine  (c0sr)
   Genes: fig|6666666.1104745.peg.2517

109. thiazole phosphate synthesis (rxn09310_c0sr)
   ATP + L-Tyrosine + L-Cysteine + 1-deoxy-D-xylulose5-phosphate → 4-Hydroxy-benzylalcohol + H2O + CO2 + PPi + AMP + L-Alanine + 2 H+ + 4-Methyl-5--2-phosphoethyl-thiazole  (c0sr)
   Genes: unknown genes and (fig|6666666.1104745.peg.655)

110. rxn07056 (rxn07056_c0sr), EC 3.5.1.1, 3.5.1.12, 3.5.1.19
   Amide + H2O ⇌ NH3 + Carboxylic acid  (c0sr)
   Genes: fig|6666666.1104745.peg.689

111. FACOAL160(ISO) (rxn05250_c0sr), EC 6.2.1.3
   fa6 + ATP + CoA → AMP + fa6coa + PPi  (c0sr)
   Genes: fig|6666666.1104745.peg.1851

112. 14-methyl-pentadecanoyl-ACP:[acyl-carrier-protein] transferase (rxn05456_c0sr), EC 2.3.1.0
   14-methyl-pentadecanoyl-ACP + CoA + 2 H+ ⇌ fa6coa + ACP  (c0sr)
   Genes: fig|6666666.1104745.peg.1147

113. Acyl carrier protein acetyltransferase (rxn05457_c0sr)
   Myristoyl-ACP + CoA ⇌ Myristoyl-CoA + ACP  (c0sr)
   Genes: fig|6666666.1104745.peg.1147

114. stearyl-ACP:[acyl-carrier-protein] transferase (rxn05459_c0sr), EC 2.3.1.3
   Octodecanoyl-ACP + CoA + H+ ⇌ strcoa + ACP  (c0sr)
   Genes: fig|6666666.1104745.peg.1147

115. 13-methyl-tetra-decanoyl-ACP:[acyl-carrier-protein] transferase (rxn05453_c0sr), EC 2.3.1.0
   CoA + 2 H+ + 13-methyl-tetra-decanoyl-ACP ⇌ fa3coa + ACP  (c0sr)
   Genes: fig|6666666.1104745.peg.1147

116. 2-methylbutanoyl-CoA:[acyl-carrier-protein] transferase (rxn05358_c0sr), EC 2.3.1.0
   2-Methylbutyryl-CoA + ACP ⇌ 2-methylbutyryl-ACP + CoA + H+  (c0sr)
   Genes: fig|6666666.1104745.peg.1147

117. 4-methyl-3-oxo-hexanoyl-ACP:malonyl-[acyl-carrier-protein] C-acyltransferase (decarboxylating) (rxn05359_c0sr), EC 2.3.1.0
   Malonyl-acyl-carrierprotein- + 2-methylbutyryl-ACP → 4-methyl-3-oxo-hexanoyl-ACP + CO2 + ACP  (c0sr)
   Genes: (fig|6666666.1104745.peg.1151) and unknown gene

118. 2-methylpropionyl-CoA:[acyl-carrier-protein] transferase (rxn05408_c0sr), EC 2.3.1.0
   Isobutyryl-CoA + ACP ⇌ isobutyryl-ACP + CoA + H+  (c0sr)
   Genes: fig|6666666.1104745.peg.1147

119. 2-methylpropionyl-ACP:malonyl-[acyl-carrier-protein] C-acyltransferase (decarboxylating) (rxn05409_c0sr), EC 2.3.1.0
   Malonyl-acyl-carrierprotein- + isobutyryl-ACP → 4-methyl-3-oxo-pentanoyl-ACP + CO2 + ACP  (c0sr)
   Genes: (fig|6666666.1104745.peg.1151) and unknown gene

120. 14-methyl-hexa-decanoyl-ACP:[acyl-carrier-protein] transferase (rxn05452_c0sr), EC 2.3.1.0
   14-methyl-hexa-decanoyl-ACP + CoA + 2 H+ ⇌ fa12coa + ACP  (c0sr)
   Genes: fig|6666666.1104745.peg.1147

121. anteisoheptadecanoyl-glycerol-3-phosphate O-acyltransferase (rxn10206_c0sr), EC 2.3.1.15
   fa12coa + Glycerol-3-phosphate → 1-anteisoheptadecanoyl-sn-glycerol 3-phosphate + CoA  (c0sr)
   Genes: unknown gene

122. anteisoheptadecanoyl-1-acylglycerol-3-phosphate O-acyltransferase (rxn10215_c0sr), EC 2.3.1.51
   fa12coa + 1-anteisoheptadecanoyl-sn-glycerol 3-phosphate → 1,2-dianteisoheptadecanoyl-sn-glycerol 3-phosphate + H+ + CoA  (c0sr)
   Genes: unknown gene

123. anteisoheptadecanoyl-phosphatidate cytidylyltransferase (rxn10221_c0sr), EC 2.7.7.41
   1,2-dianteisoheptadecanoyl-sn-glycerol 3-phosphate + CTP ⇌ PPi + H+ + CDP-1,2-dianteisoheptadecanoylglycerol  (c0sr)
   Genes: fig|6666666.1104745.peg.1135

124. anteisoheptadecanoyl-CDPdiacylglycerol-serine O-phosphatidyltransferase (rxn10227_c0sr), EC 2.7.8.8
   CDP-1,2-dianteisoheptadecanoylglycerol + L-Serine → Dianteisoheptadecanoylphosphatidylserine + CMP + 2 H+  (c0sr)
   Genes: fig|6666666.1104745.peg.2291

125. anteisoheptadecanoyl-phosphatidylserine decarboxylase (rxn10233_c0sr), EC 4.1.1.65
   2 H+ + Dianteisoheptadecanoylphosphatidylserine ⇌ Dianteisoheptadecanoylphosphatidylethanolamine + CO2  (c0sr)
   Genes: fig|6666666.1104745.peg.2290

126. anteisoheptadecanoyl-CDPdiacylglycerol:sn-glycerol-3-phosphate 3-phosphatidyltransferase (rxn10260_c0sr), EC 2.7.8.5
   CDP-1,2-dianteisoheptadecanoylglycerol + Glycerol-3-phosphate → Dianteisoheptadecanoylphosphatidylglycerophosphate + CMP  (c0sr)
   Genes: unknown gene

127. anteisoheptadecanoyl-Phosphatidylglycerophosphate phosphohydrolase (rxn10266_c0sr), EC 3.1.3.27
   Dianteisoheptadecanoylphosphatidylglycerophosphate + H2O → Dianteisoheptadecanoylphosphatidylglycerol + Phosphate + H+  (c0sr)
   Genes: unknown gene

128. anteisoheptadecanoyl-cardiolipin synthase (rxn10338_c0sr)
   2 Dianteisoheptadecanoylphosphatidylglycerol → Anteisoheptadecanoylcardiolipin (B. subtilis) + Glycerol  (c0sr)
   Genes: unknown gene

129. Glycerophosphodiester phosphodiesterase (Glycerophosphoglycerol) (rxn08669_c0sr), EC 3.1.4.46
   H+ + Glycerol + Glycerol-3-phosphate → Glycerophosphoglycerol + H2O  (c0sr)
   Genes: unknown gene

130. Lysophospholipase L1 (2-acylglycerophosphoglycerol, n-C18:0) (periplasm) (rxn08815_c0sr), EC 3.1.1.5
   ocdca + Glycerophosphoglycerol + H+ → 1-Acyl-sn-glycero-3-phosphoglycerol octadecanoyl + H2O  (c0sr)
   Genes: unknown gene

131. Phospholipase A2 (phosphatidylglycerol, n-C18:0) (periplasm) (rxn09163_c0sr), EC 3.1.1.4
   1-Acyl-sn-glycero-3-phosphoglycerol octadecanoyl + H+ + ocdca → Phosphatidylglycerol dioctadecanoyl + H2O  (c0sr)
   Genes: unknown gene

132. stearoyl-cardiolipin synthase (rxn10336_c0sr)
   2 Phosphatidylglycerol dioctadecanoyl → Stearoylcardiolipin (B. subtilis) + Glycerol  (c0sr)
   Genes: unknown gene

133. 12-methyl-tetra-decanoyl-ACP:[acyl-carrier-protein] transferase (rxn05451_c0sr), EC 2.3.1.0
   12-methyl-tetra-decanoyl-ACP + CoA + 2 H+ ⇌ fa4coa + ACP  (c0sr)
   Genes: fig|6666666.1104745.peg.1147

134. 12-methyl-tridecanoyl-ACP:[acyl-carrier-protein] transferase (rxn05455_c0sr), EC 2.3.1.0
   CoA + 2 H+ + 12-methyl-tridecanoyl-ACP ⇌ fa1coa + ACP  (c0sr)
   Genes: fig|6666666.1104745.peg.1147

135. 15-methyl-hexa-decanoyl-ACP:[acyl-carrier-protein] transferase (rxn05454_c0sr), EC 2.3.1.0
   15-methyl-hexa-decanoyl-ACP + CoA + 2 H+ ⇌ fa11coa + ACP  (c0sr)
   Genes: fig|6666666.1104745.peg.1147

136. isoheptadecanoyl-1-acylglycerol-3-phosphate O-acyltransferase (rxn10214_c0sr), EC 2.3.1.51
   1-isoheptadecanoyl-sn-glycerol 3-phosphate + fa11coa → H+ + CoA + 1,2-diisoheptadecanoyl-sn-glycerol 3-phosphate  (c0sr)
   Genes: unknown gene

137. isoheptadecanoyl-phosphatidate cytidylyltransferase (rxn10220_c0sr), EC 2.7.7.41
   1,2-diisoheptadecanoyl-sn-glycerol 3-phosphate + CTP ⇌ PPi + H+ + CDP-1,2-diisoheptadecanoylglycerol  (c0sr)
   Genes: fig|6666666.1104745.peg.1135

138. isoheptadecanoyl-CDPdiacylglycerol-serine O-phosphatidyltransferase (rxn10226_c0sr), EC 2.7.8.8
   CDP-1,2-diisoheptadecanoylglycerol + L-Serine → Diisoheptadecanoylphosphatidylserine + CMP + 2 H+  (c0sr)
   Genes: fig|6666666.1104745.peg.2291

139. isoheptadecanoyl-phosphatidylserine decarboxylase (rxn10232_c0sr), EC 4.1.1.65
   2 H+ + Diisoheptadecanoylphosphatidylserine ⇌ Diisoheptadecanoylphosphatidylethanolamine + CO2  (c0sr)
   Genes: fig|6666666.1104745.peg.2290

140. isoheptadecanoyl-CDPdiacylglycerol:sn-glycerol-3-phosphate 3-phosphatidyltransferase (rxn10259_c0sr), EC 2.7.8.5
   CDP-1,2-diisoheptadecanoylglycerol + Glycerol-3-phosphate → Diisoheptadecanoylphosphatidylglycerophosphate + CMP  (c0sr)
   Genes: unknown gene

141. isoheptadecanoyl-Phosphatidylglycerophosphate phosphohydrolase (rxn10265_c0sr), EC 3.1.3.27
   H2O + Diisoheptadecanoylphosphatidylglycerophosphate → Diisoheptadecanoylphosphatidylglycerol + H+ + Phosphate  (c0sr)
   Genes: unknown gene

142. isoheptadecanoyl-cardiolipin synthase (rxn10337_c0sr)
   2 Diisoheptadecanoylphosphatidylglycerol → Isoheptadecanoylcardiolipin (B. subtilis) + Glycerol  (c0sr)
   Genes: unknown gene

143. isoheptadecanoyl-glycerol-3-phosphate O-acyltransferase (rxn10205_c0sr), EC 2.3.1.15
   Glycerol-3-phosphate + fa11coa → 1-isoheptadecanoyl-sn-glycerol 3-phosphate + CoA  (c0sr)
   Genes: unknown gene

144. 3-methylbutanoyl-CoA:[acyl-carrier-protein] transferase (rxn05383_c0sr), EC 2.3.1.0
   Isovaleryl-CoA + ACP ⇌ CoA + H+ + isovaleryl-ACP  (c0sr)
   Genes: fig|6666666.1104745.peg.1147

145. 3-methylbutanoyl-ACP:malonyl-[acyl-carrier-protein] C-acyltransferase (decarboxylating) (rxn05384_c0sr), EC 2.3.1.0
   isovaleryl-ACP + Malonyl-acyl-carrierprotein- → 5-methyl-3-oxo-hexanoyl-ACP + CO2 + ACP  (c0sr)
   Genes: unknown gene and (fig|6666666.1104745.peg.1151)

146. fatty-acyl-ACP synthase (n-C14:0ACP), mitochondrial (rxn09436_c0sr)
   ACP + Myristoyl-ACP + H2O + CO2 + 2 NADP → Dodecanoyl-ACP + 2 H+ + Malonyl-acyl-carrierprotein- + 2 NADPH  (c0sr)
   Genes: unknown gene

147. 7-methyl-octanoyl-ACP:malonyl-[acyl-carrier-protein] C-acyltransferase (decarboxylating) (rxn05392_c0sr), EC 2.3.1.0
   Malonyl-acyl-carrierprotein- + 7-methyl-octanoyl-ACP → 9-methyl-3-oxo-decanoyl-ACP + CO2 + ACP  (c0sr)
   Genes: unknown gene and (fig|6666666.1104745.peg.1151)

148. 9-methyl-3-oxo-decanoyl-ACP:NADP+ oxidoreductase (rxn05393_c0sr), EC 1.1.1.0
   NADPH + 9-methyl-3-oxo-decanoyl-ACP + H+ → 9-methyl-3-hydroxy-decanoyl-ACP + NADP  (c0sr)
   Genes: unknown gene

149. 9-methyl-3-hydroxy-decanoyl-ACP hydro-lyase (rxn05394_c0sr), EC 4.2.1.0
   9-methyl-3-hydroxy-decanoyl-ACP → 9-methyl-trans-dec-2-enoyl-ACP + H2O  (c0sr)
   Genes: unknown gene

150. 9-methyl-trans-dec-2-enoyl-ACP:NAD+ oxidoreductase (A-specific) (rxn05441_c0sr), EC 1.3.1.0
   9-methyl-trans-dec-2-enoyl-ACP + NADH + H+ → NAD + 9-methyl-decanoyl-ACP  (c0sr)
   Genes: unknown gene

151. 9-methyl-decanoyl-ACP:malonyl-[acyl-carrier-protein] C-acyltransferase (decarboxylating) (rxn05396_c0sr), EC 2.3.1.0
   9-methyl-decanoyl-ACP + Malonyl-acyl-carrierprotein- → 11-methyl-3-oxo-dodecanoyl-ACP + CO2 + ACP  (c0sr)
   Genes: (fig|6666666.1104745.peg.1151) and unknown gene

152. 11-methyl-3-oxo-dodecanoyl-ACP:NADP+ oxidoreductase (rxn05397_c0sr), EC 1.1.1.0
   H+ + 11-methyl-3-oxo-dodecanoyl-ACP + NADPH → 11-methyl-3-hydroxy-dodecanoyl-ACP + NADP  (c0sr)
   Genes: unknown gene

153. 11-methyl-3-hydroxy-dodecanoyl-ACP hydro-lyase (rxn05398_c0sr), EC 4.2.1.0
   11-methyl-3-hydroxy-dodecanoyl-ACP → H2O + 11-methyl-trans-dodec-2-enoyl-ACP  (c0sr)
   Genes: unknown gene

154. 11-methyl-trans-dodec-2-enoyl-ACP:NAD+ oxidoreductase (A-specific) (rxn05442_c0sr), EC 1.3.1.0
   11-methyl-trans-dodec-2-enoyl-ACP + H+ + NADH → NAD + 11-methyl-dodecanoyl-ACP  (c0sr)
   Genes: unknown gene

155. 11-methyl-dodecanoyl-ACP:malonyl-[acyl-carrier-protein] C-acyltransferase (decarboxylating) (rxn05400_c0sr), EC 2.3.1.0
   11-methyl-dodecanoyl-ACP + Malonyl-acyl-carrierprotein- → 13-methyl-3-oxo-tetra-decanoyl-ACP + CO2 + ACP  (c0sr)
   Genes: (fig|6666666.1104745.peg.1151) and unknown gene

156. 13-methyl-3-oxo-tetra-decanoyl-ACP:NADP+ oxidoreductase (rxn05401_c0sr), EC 1.1.1.0
   13-methyl-3-oxo-tetra-decanoyl-ACP + NADPH + H+ → 13-methyl-3-hydroxy-tetra-decanoyl-ACP + NADP  (c0sr)
   Genes: unknown gene

157. 13-methyl-3-hydroxy-tetra-decanoyl-ACP hydro-lyase (rxn05402_c0sr), EC 4.2.1.0
   13-methyl-3-hydroxy-tetra-decanoyl-ACP → 13-methyl-trans-tetra-dec-2-enoyl-ACP + H2O  (c0sr)
   Genes: unknown gene

158. 13-methyl-trans-tetra-dec-2-enoyl-ACP:NAD+ oxidoreductase (A-specific) (rxn05443_c0sr), EC 1.3.1.0
   13-methyl-trans-tetra-dec-2-enoyl-ACP + NADH + H+ → 13-methyl-tetra-decanoyl-ACP + NAD  (c0sr)
   Genes: unknown gene

159. 13-methyl-tetra-decanoyl-ACP:malonyl-[acyl-carrier-protein] C-acyltransferase (decarboxylating) (rxn05404_c0sr), EC 2.3.1.0
   13-methyl-tetra-decanoyl-ACP + Malonyl-acyl-carrierprotein- → 15-methyl-3-oxo-hexa-decanoyl-ACP + CO2 + ACP  (c0sr)
   Genes: unknown gene and (fig|6666666.1104745.peg.1151)

160. 15-methyl-3-oxo-hexa-decanoyl-ACP:NADP+ oxidoreductase (rxn05405_c0sr), EC 1.1.1.0
   H+ + 15-methyl-3-oxo-hexa-decanoyl-ACP + NADPH → 15-methyl-3-hydroxy-hexa-decanoyl-ACP + NADP  (c0sr)
   Genes: unknown gene

161. 15-methyl-3-hydroxy-hexa-decanoyl-ACP hydro-lyase (rxn05406_c0sr), EC 4.2.1.0
   15-methyl-3-hydroxy-hexa-decanoyl-ACP → 15-methyl-trans-hexa-dec-2-enoyl-ACP + H2O  (c0sr)
   Genes: unknown gene

162. 15-methyl-trans-hexa-dec-2-enoyl-ACP:NADP+ oxidoreductase (A-specific) (rxn05407_c0sr), EC 1.3.1.0
   NADPH + 15-methyl-trans-hexa-dec-2-enoyl-ACP + H+ → NADP + 15-methyl-hexa-decanoyl-ACP  (c0sr)
   Genes: unknown gene

163. 6-methyl-octanoyl-ACP:malonyl-[acyl-carrier-protein] C-acyltransferase (decarboxylating) (rxn05367_c0sr), EC 2.3.1.0
   6-methyl-octanoyl-ACP + Malonyl-acyl-carrierprotein- → 8-methyl-3-oxo-decanoyl-ACP + CO2 + ACP  (c0sr)
   Genes: unknown gene and (fig|6666666.1104745.peg.1151)

164. 8-methyl-3-oxo-decanoyl-ACP:NADP+ oxidoreductase (rxn05368_c0sr), EC 1.1.1.0
   H+ + 8-methyl-3-oxo-decanoyl-ACP + NADPH → 8-methyl-3-hydroxy-decanoyl-ACP + NADP  (c0sr)
   Genes: unknown gene

165. 8-methyl-3-hydroxy-decanoyl-ACP hydro-lyase (rxn05369_c0sr), EC 4.2.1.0
   8-methyl-3-hydroxy-decanoyl-ACP → 8-methyl-trans-dec-2-enoyl-ACP + H2O  (c0sr)
   Genes: unknown gene

166. 8-methyl-trans-dec-2-enoyl-ACP:NAD+ oxidoreductase (A-specific) (rxn05435_c0sr), EC 1.3.1.0
   8-methyl-trans-dec-2-enoyl-ACP + H+ + NADH → 8-methyl-decanoyl-ACP + NAD  (c0sr)
   Genes: unknown gene

167. 8-methyl-decanoyl-ACP:malonyl-[acyl-carrier-protein] C-acyltransferase (decarboxylating) (rxn05371_c0sr), EC 2.3.1.0
   8-methyl-decanoyl-ACP + Malonyl-acyl-carrierprotein- → 10-methyl-3-oxo-dodecanoyl-ACP + CO2 + ACP  (c0sr)
   Genes: (fig|6666666.1104745.peg.1151) and unknown gene

168. 10-methyl-3-oxo-dodecanoyl-ACP:NADP+ oxidoreductase (rxn05372_c0sr), EC 1.1.1.0
   H+ + NADPH + 10-methyl-3-oxo-dodecanoyl-ACP → 10-methyl-3-hydroxy-dodecanoyl-ACP + NADP  (c0sr)
   Genes: unknown gene

169. 10-methyl-3-hydroxy-dodecanoyl-ACP hydro-lyase (rxn05373_c0sr), EC 4.2.1.0
   10-methyl-3-hydroxy-dodecanoyl-ACP → H2O + 10-methyl-trans-dodec-2-enoyl-ACP  (c0sr)
   Genes: unknown gene

170. 10-methyl-trans-dodec-2-enoyl-ACP:NADP+ oxidoreductase (A-specific) (rxn05374_c0sr), EC 1.3.1.0
   10-methyl-trans-dodec-2-enoyl-ACP + NADPH + H+ → NADP + 10-methyl-dodecanoyl-ACP  (c0sr)
   Genes: unknown gene

171. 10-methyl-dodecanoyl-ACP:malonyl-[acyl-carrier-protein] C-acyltransferase (decarboxylating) (rxn05375_c0sr), EC 2.3.1.0
   10-methyl-dodecanoyl-ACP + Malonyl-acyl-carrierprotein- → 12-methyl-3-oxo-tetra-decanoyl-ACP + CO2 + ACP  (c0sr)
   Genes: unknown gene and (fig|6666666.1104745.peg.1151)

172. 12-methyl-3-oxo-tetra-decanoyl-ACP:NADP+ oxidoreductase (rxn05376_c0sr), EC 1.1.1.0
   12-methyl-3-oxo-tetra-decanoyl-ACP + H+ + NADPH → 12-methyl-3-hydroxy-tetra-decanoyl-ACP + NADP  (c0sr)
   Genes: unknown gene

173. 12-methyl-3-hydroxy-tetra-decanoyl-ACP hydro-lyase (rxn05377_c0sr), EC 4.2.1.0
   12-methyl-3-hydroxy-tetra-decanoyl-ACP → 12-methyl-trans-tetra-dec-2-enoyl-ACP + H2O  (c0sr)
   Genes: unknown gene

174. 12-methyl-trans-tetra-dec-2-enoyl-ACP:NAD+ oxidoreductase (A-specific) (rxn05437_c0sr), EC 1.3.1.0
   H+ + NADH + 12-methyl-trans-tetra-dec-2-enoyl-ACP → 12-methyl-tetra-decanoyl-ACP + NAD  (c0sr)
   Genes: unknown gene

175. 12-methyl-tetra-decanoyl-ACP:malonyl-[acyl-carrier-protein] C-acyltransferase (decarboxylating) (rxn05379_c0sr), EC 2.3.1.0
   Malonyl-acyl-carrierprotein- + 12-methyl-tetra-decanoyl-ACP → 14-methyl-3-oxo-hexa-decanoyl-ACP + CO2 + ACP  (c0sr)
   Genes: unknown gene and (fig|6666666.1104745.peg.1151)

176. 14-methyl-3-oxo-hexa-decanoyl-ACP:NADP+ oxidoreductase (rxn05380_c0sr), EC 1.1.1.0
   H+ + 14-methyl-3-oxo-hexa-decanoyl-ACP + NADPH → 14-methyl-3-hydroxy-hexa-decanoyl-ACP + NADP  (c0sr)
   Genes: unknown gene

177. 14-methyl-3-hydroxy-hexa-decanoyl-ACP hydro-lyase (rxn05381_c0sr), EC 4.2.1.0
   14-methyl-3-hydroxy-hexa-decanoyl-ACP → 14-methyl-trans-hexa-dec-2-enoyl-ACP + H2O  (c0sr)
   Genes: unknown gene

178. 14-methyl-trans-hexa-dec-2-enoyl-ACP:NADP+ oxidoreductase (A-specific) (rxn05382_c0sr), EC 1.3.1.0
   H+ + 14-methyl-trans-hexa-dec-2-enoyl-ACP + NADPH → 14-methyl-hexa-decanoyl-ACP + NADP  (c0sr)
   Genes: unknown gene

179. 4-methyl-pentanoyl-ACP:malonyl-[acyl-carrier-protein] C-acyltransferase (decarboxylating) (rxn05413_c0sr), EC 2.3.1.0
   4-methyl-pentanoyl-ACP + Malonyl-acyl-carrierprotein- → 6-methyl-3-oxo-heptanoyl-ACP + CO2 + ACP  (c0sr)
   Genes: unknown gene and (fig|6666666.1104745.peg.1151)

180. 6-methyl-heptanoyl-ACP:malonyl-[acyl-carrier-protein] C-acyltransferase (decarboxylating) (rxn05417_c0sr), EC 2.3.1.0
   6-methyl-heptanoyl-ACP + Malonyl-acyl-carrierprotein- → 8-methyl-3-oxo-nonanoyl-ACP + CO2 + ACP  (c0sr)
   Genes: (fig|6666666.1104745.peg.1151) and unknown gene

181. 12-methyl-tridecanoyl-ACP:malonyl-[acyl-carrier-protein] C-acyltransferase (decarboxylating) (rxn05429_c0sr), EC 2.3.1.0
   12-methyl-tridecanoyl-ACP + Malonyl-acyl-carrierprotein- → 14-methyl-3-oxo-pentadecanoyl-ACP + CO2 + ACP  (c0sr)
   Genes: unknown gene and (fig|6666666.1104745.peg.1151)

182. 5-methyl-hexanoyl-ACP:malonyl-[acyl-carrier-protein] C-acyltransferase (decarboxylating) (rxn05388_c0sr), EC 2.3.1.0
   5-methyl-hexanoyl-ACP + Malonyl-acyl-carrierprotein- → 7-methyl-3-oxo-octanoyl-ACP + CO2 + ACP  (c0sr)
   Genes: unknown gene and (fig|6666666.1104745.peg.1151)

183. 7-methyl-3-oxo-octanoyl-ACP:NADP+ oxidoreductase (rxn05389_c0sr), EC 1.1.1.0
   NADPH + H+ + 7-methyl-3-oxo-octanoyl-ACP → NADP + 7-methyl-3-hydroxy-octanoyl-ACP  (c0sr)
   Genes: unknown gene

184. 7-methyl-3-hydroxy-octanoyl-ACP hydro-lyase (rxn05390_c0sr), EC 4.2.1.0
   7-methyl-3-hydroxy-octanoyl-ACP → 7-methyl-trans-oct-2-enoyl-ACP + H2O  (c0sr)
   Genes: unknown gene

185. 7-methyl-trans-oct-2-enoyl-ACP:NADP+ oxidoreductase (A-specific) (rxn05391_c0sr), EC 1.3.1.0
   7-methyl-trans-oct-2-enoyl-ACP + NADPH + H+ → NADP + 7-methyl-octanoyl-ACP  (c0sr)
   Genes: unknown gene

186. 4-methyl-hexanoyl-ACP:malonyl-[acyl-carrier-protein] C-acyltransferase (decarboxylating) (rxn05363_c0sr), EC 2.3.1.0
   4-methyl-hexanoyl-ACP + Malonyl-acyl-carrierprotein- → 6-methyl-3-oxo-octanoyl-ACP + CO2 + ACP  (c0sr)
   Genes: unknown gene and (fig|6666666.1104745.peg.1151)

187. 6-methyl-3-oxo-octanoyl-ACP:NADP+ oxidoreductase (rxn05364_c0sr), EC 1.1.1.0
   H+ + 6-methyl-3-oxo-octanoyl-ACP + NADPH → 6-methyl-3-hydroxy-octanoyl-ACP + NADP  (c0sr)
   Genes: unknown gene

188. 6-methyl-3-hydroxy-octanoyl-ACP hydro-lyase (rxn05365_c0sr), EC 4.2.1.0
   6-methyl-3-hydroxy-octanoyl-ACP → 6-methyl-trans-oct-2-enoyl-ACP + H2O  (c0sr)
   Genes: unknown gene

189. 6-methyl-trans-oct-2-enoyl-ACP:NAD+ oxidoreductase (A-specific) (rxn05434_c0sr), EC 1.3.1.0
   6-methyl-trans-oct-2-enoyl-ACP + NADH + H+ → NAD + 6-methyl-octanoyl-ACP  (c0sr)
   Genes: unknown gene

190. 3-Oxooctodecanoyl-ACP:malonyl-[acyl-carrier-protein] C-acyltransferase (decarboxylating) (rxn05460_c0sr), EC 2.3.1.0
   hexadecanoyl-acp + Malonyl-acyl-carrierprotein- → 3-Oxooctodecanoyl-ACP + CO2 + ACP  (c0sr)
   Genes: unknown gene and (fig|6666666.1104745.peg.1151)

191. 8-methyl-nonanoyl-ACP:malonyl-[acyl-carrier-protein] C-acyltransferase (decarboxylating) (rxn05421_c0sr), EC 2.3.1.0
   8-methyl-nonanoyl-ACP + Malonyl-acyl-carrierprotein- → 10-methyl-3-oxo-undecanoyl-ACP + CO2 + ACP  (c0sr)
   Genes: (fig|6666666.1104745.peg.1151) and unknown gene

192. 10-methyl-undecanoyl-ACP:malonyl-[acyl-carrier-protein] C-acyltransferase (decarboxylating) (rxn05425_c0sr), EC 2.3.1.0
   10-methyl-undecanoyl-ACP + Malonyl-acyl-carrierprotein- → 12-methyl-3-oxo-tridecanoyl-ACP + CO2 + ACP  (c0sr)
   Genes: (fig|6666666.1104745.peg.1151) and unknown gene

193. 5-methyl-3-oxo-hexanoyl-ACP:NADP+ oxidoreductase (rxn05385_c0sr), EC 1.1.1.0
   H+ + NADPH + 5-methyl-3-oxo-hexanoyl-ACP → 5-methyl-3-hydroxy-hexanoyl-ACP + NADP  (c0sr)
   Genes: unknown gene

194. 5-methyl-3-hydroxy-hexanoyl-ACP hydro-lyase (rxn05386_c0sr), EC 4.2.1.0
   5-methyl-3-hydroxy-hexanoyl-ACP → 5-methyl-trans-hex-2-enoyl-ACP + H2O  (c0sr)
   Genes: unknown gene

195. 5-methyl-trans-hex-2-enoyl-ACP:NADP+ oxidoreductase (A-specific) (rxn05387_c0sr), EC 1.3.1.0
   5-methyl-trans-hex-2-enoyl-ACP + NADPH + H+ → 5-methyl-hexanoyl-ACP + NADP  (c0sr)
   Genes: unknown gene

196. 4-methyl-3-oxo-hexanoyl-ACP:NADP+ oxidoreductase (rxn05360_c0sr), EC 1.1.1.0
   H+ + 4-methyl-3-oxo-hexanoyl-ACP + NADPH → NADP + 4-methyl-3-hydroxy-hexanoyl-ACP  (c0sr)
   Genes: unknown gene

197. 4-methyl-3-hydroxy-hexanoyl-ACP hydro-lyase (rxn05361_c0sr), EC 4.2.1.0
   4-methyl-3-hydroxy-hexanoyl-ACP → 4-methyl-trans-hex-2-enoyl-ACP + H2O  (c0sr)
   Genes: unknown gene

198. 4-methyl-trans-hex-2-enoyl-ACP:NADP+ oxidoreductase (A-specific) (rxn05362_c0sr), EC 1.3.1.0
   4-methyl-trans-hex-2-enoyl-ACP + H+ + NADPH → 4-methyl-hexanoyl-ACP + NADP  (c0sr)
   Genes: unknown gene

199. isohexadecanoyl-lipoteichoic acid synthesis (n=24), linked, unsubstituted (rxn10297_c0sr), EC 2.7.8.12
   24 CDPglycerol + Diglucosyl-1,2 diisohexadecanoylglycerol ⇌ Isohexadecanoyllipoteichoic acid (n=24), linked, unsubstituted + 24 CMP + 24 H+  (c0sr)
   Genes: fig|6666666.1104745.peg.167

200. DNA replication (rxn13783_c0sr)
   → DNA replication  (c0sr)
   Genes: (fig|6666666.1104745.peg.421) and (fig|6666666.1104745.peg.1942) and (fig|6666666.1104745.peg.1949) and unknown gene and (fig|6666666.1104745.peg.1947) and (fig|6666666.1104745.peg.2370) and unknown gene and (fig|6666666.1104745.peg.1936) and (fig|6666666.1104745.peg.2456) and (fig|6666666.1104745.peg.208) and (fig|6666666.1104745.peg.2032) and unknown gene and (fig|6666666.1104745.peg.326 or fig|6666666.1104745.peg.2457 or fig|6666666.1104745.peg.2494) and (fig|6666666.1104745.peg.978) and (fig|6666666.1104745.peg.2935) and unknown gene and (fig|6666666.1104745.peg.420) and (fig|6666666.1104745.peg.1263) and unknown genes and (fig|6666666.1104745.peg.2423) and (fig|6666666.1104745.peg.836 or fig|6666666.1104745.peg.1097) and (fig|6666666.1104745.peg.1186)

201. Sulfate adenyltransferase (rxn09240_c0sr)
   GTP + Sulfate + H2O + ATP ⇌ GDP + APS + Phosphate + PPi + H+  (c0sr)
   Genes: (fig|6666666.1104745.peg.1298) and (fig|6666666.1104745.peg.1297)

202. succinate dehyrdogenase (rxn10126_c0sr)
   FADH2 + Ubiquinone-8 → FAD + H+ + Ubiquinol-8  (c0sr)
   Genes: ((fig|6666666.1104745.peg.1199 or fig|6666666.1104745.peg.1577) and (fig|6666666.1104745.peg.1200 or fig|6666666.1104745.peg.1576)) or fig|6666666.1104745.peg.1578

203. isohexadecanoyl-phosphatidate cytidylyltransferase (rxn10225_c0sr), EC 2.7.7.41
   1,2-diisohexadecanoyl-sn-glycerol 3-phosphate + CTP ⇌ PPi + H+ + CDP-1,2-diisohexadecanoylglycerol  (c0sr)
   Genes: fig|6666666.1104745.peg.1135

204. isohexadecanoyl-CDPdiacylglycerol-serine O-phosphatidyltransferase (rxn10231_c0sr), EC 2.7.8.8
   CDP-1,2-diisohexadecanoylglycerol + L-Serine → Diisohexadecanoylphosphatidylserine + CMP + 2 H+  (c0sr)
   Genes: fig|6666666.1104745.peg.2291